faecalibacterium_taiwanense (brovolia/bacmodel): glycogen degradation I
Organism: Faecalibacterium taiwanense
58 reactions and 9 genes.

- H2O + Sucrose -> D-Glucose + D-Fructose in the cytosol. sucrose glucohydrolase (EC 3.2.1.20), encoded by scaffold2_size492260_214.
- D-Glucose + ATP -> H+ + ADP + D-glucose-6-phosphate in the cytosol. ATP:D-glucose 6-phosphotransferase (EC 2.7.1.1, 2.7.1.2), encoded by scaffold4_size319973_18.
- Glucose-1-phosphate <-> D-glucose-6-phosphate in the cytosol. alpha-D-Glucose 1-phosphate 1,6-phosphomutase (EC 5.4.2.2), encoded by scaffold2_size492260_259.
- D-Glucose + ITP -> H+ + D-glucose-6-phosphate + IDP in the cytosol. ITP:D-glucose 6-phosphotransferase (EC 2.7.1.1, 2.7.1.2), encoded by scaffold4_size319973_18.
- D-Glucose + dATP -> H+ + D-glucose-6-phosphate + dADP in the cytosol. dATP:D-glucose 6-phosphotransferase (EC 2.7.1.1, 2.7.1.2), encoded by scaffold4_size319973_18.
- Maltose + Amylotriose <-> D-Glucose + Maltotetraose in the cytosol. Amylomaltase (maltotriose) (EC 2.4.1.25), encoded by scaffold10_size101087_11 or scaffold10_size101087_34 or scaffold3_size318724_13.
- Maltose + Maltotetraose <-> D-Glucose + Maltopentaose in the cytosol. Amylomaltase (maltotetraose) (EC 2.4.1.25), encoded by scaffold10_size101087_11 or scaffold10_size101087_34 or scaffold3_size318724_13.
- Maltose + Maltopentaose <-> D-Glucose + Maltohexaose in the cytosol. Amylomaltase (maltopentaose) (EC 2.4.1.25), encoded by scaffold10_size101087_11 or scaffold10_size101087_34 or scaffold3_size318724_13.
- Maltose + Maltohexaose <-> D-Glucose + Maltoheptaose in the cytosol. Amylomaltase (maltohexaose) (EC 2.4.1.25), encoded by scaffold10_size101087_11 or scaffold10_size101087_34 or scaffold3_size318724_13.
- ATP + D-Fructose -> H+ + ADP + D-fructose-6-phosphate in the cytosol. ATP:D-fructose 6-phosphotransferase (EC 2.7.1.1, 2.7.1.2), encoded by scaffold4_size319973_18.
- ITP + D-Fructose -> H+ + IDP + D-fructose-6-phosphate in the cytosol. ITP:D-fructose 6-phosphotransferase (EC 2.7.1.1, 2.7.1.2), encoded by scaffold4_size319973_18.
- D-Fructose + dATP -> H+ + D-fructose-6-phosphate + dADP in the cytosol. dATP:D-fructose 6-phosphotransferase (EC 2.7.1.1, 2.7.1.2), encoded by scaffold4_size319973_18.
- ATP + D-Fructose -> H+ + ADP + 6-O-phosphonato-beta-D-fructofuranose in the cytosol. ATP:D-fructose 6-phosphotransferase (EC 2.7.1.1, 2.7.1.2), encoded by scaffold4_size319973_18.
- ITP + D-Fructose -> H+ + IDP + 6-O-phosphonato-beta-D-fructofuranose in the cytosol. ITP:D-fructose 6-phosphotransferase (EC 2.7.1.1, 2.7.1.2), encoded by scaffold4_size319973_18.
- D-Fructose + dATP -> H+ + dADP + 6-O-phosphonato-beta-D-fructofuranose in the cytosol. dATP:D-fructose 6-phosphotransferase (EC 2.7.1.1, 2.7.1.2), encoded by scaffold4_size319973_18.
- Ribose 1-phosphate <-> ribose-5-phosphate in the cytosol. D-Ribose 1,5-phosphomutase (EC 5.4.2.7), encoded by scaffold2_size492260_242 or scaffold2_size492260_259.
- ATP + D-Mannose -> H+ + ADP + D-mannose-6-phosphate in the cytosol. ATP:D-mannose 6-phosphotransferase (EC 2.7.1.1, 2.7.1.2), encoded by scaffold4_size319973_18.
- ITP + D-Mannose -> H+ + IDP + D-mannose-6-phosphate in the cytosol. ITP:D-mannose 6-phosphotransferase (EC 2.7.1.1, 2.7.1.2), encoded by scaffold4_size319973_18.
- dATP + D-Mannose -> H+ + dADP + D-mannose-6-phosphate in the cytosol. dATP:D-mannose 6-phosphotransferase (EC 2.7.1.1, 2.7.1.2), encoded by scaffold4_size319973_18.
- ATP + GLUM -> H+ + ADP + D-Glucosamine phosphate in the cytosol. ATP:D-glucosamine 6-phosphotransferase (EC 2.7.1.1, 2.7.1.2), encoded by scaffold4_size319973_18.
- ITP + GLUM -> H+ + IDP + D-Glucosamine phosphate in the cytosol. ITP:D-glucosamine 6-phosphotransferase (EC 2.7.1.1, 2.7.1.2), encoded by scaffold4_size319973_18.
- dATP + GLUM -> H+ + D-Glucosamine phosphate + dADP in the cytosol. dATP:D-glucosamine 6-phosphotransferase (EC 2.7.1.1, 2.7.1.2), encoded by scaffold4_size319973_18.
- ATP + D-Hexose -> ADP + D-Hexose 6-phosphate in the cytosol. ATP:D-hexose 6-phosphotransferase (EC 2.7.1.1, 2.7.1.2), encoded by scaffold4_size319973_18.
- ITP + D-Hexose -> IDP + D-Hexose 6-phosphate in the cytosol. ITP:D-hexose 6-phosphotransferase (EC 2.7.1.1, 2.7.1.2), encoded by scaffold4_size319973_18.
- dATP + D-Hexose -> dADP + D-Hexose 6-phosphate in the cytosol. dATP:D-hexose 6-phosphotransferase (EC 2.7.1.1, 2.7.1.2), encoded by scaffold4_size319973_18.
- ATP + Sorbitol -> H+ + ADP + Sorbitol 6-phosphate in the cytosol. ATP:D-hexose 6-phosphotransferase (EC 2.7.1.1, 2.7.1.2), encoded by scaffold4_size319973_18.
- ITP + Sorbitol -> H+ + IDP + Sorbitol 6-phosphate in the cytosol. ITP:D-hexose 6-phosphotransferase (EC 2.7.1.1, 2.7.1.2), encoded by scaffold4_size319973_18.
- dATP + Sorbitol -> H+ + dADP + Sorbitol 6-phosphate in the cytosol. dATP:D-hexose 6-phosphotransferase (EC 2.7.1.1, 2.7.1.2), encoded by scaffold4_size319973_18.
- alpha-D-Hexose 1-phosphate <-> alpha-D-Hexose 6-phosphate in the cytosol. alpha-D-Hexose 1-phosphate 1,6-phosphomutase (EC 5.4.2.2), encoded by scaffold2_size492260_259.
- H2O + Amylotriose -> Maltose + D-Glucose in the cytosol. Maltodextrin glucosidase (maltotriose) (EC 3.2.1.20), encoded by scaffold2_size492260_214.
- H2O + Maltose -> 2 D-Glucose in the cytosol. maltose glucohydrolase (EC 3.2.1.20), encoded by scaffold2_size492260_214.
- Phosphate + Starch -> Glucose-1-phosphate + Amylose in the cytosol. 1,4-alpha-D-Glucan:orthophosphate alpha-D-glucosyltransferase (EC 2.4.1.1), encoded by scaffold10_size101087_6 or scaffold2_size492260_215.
- Phosphate + branching glycogen <-> Glucose-1-phosphate + glycogen(n-1)branch in the cytosol. glycogen phosphorylase (EC 2.4.1.1), encoded by scaffold10_size101087_6 or scaffold2_size492260_215.
- Glucose-1-phosphate <-> beta-D-Glucose 6-phosphate in the cytosol. alpha-D-glucose 1,6-phosphomutase (EC 5.4.2.2), encoded by scaffold2_size492260_259.
- 5 H2O + Dextrin -> 6 D-Glucose in the cytosol. Maltodextrin glucosidase (dextrin) (EC 3.2.1.20), encoded by scaffold2_size492260_214.
- H2O + alpha-Maltose -> 2 ALPHA-D-GLUCOSE in the cytosol. maltose glucohydrolase (EC 3.2.1.20), encoded by scaffold2_size492260_214.
- ITP + ALPHA-D-GLUCOSE -> H+ + IDP + 6-O-phosphonato-alpha-D-glucopyranose in the cytosol. ITP:D-glucose 6-phosphotransferase (EC 2.7.1.1, 2.7.1.2), encoded by scaffold4_size319973_18.
- dATP + ALPHA-D-GLUCOSE -> H+ + dADP + 6-O-phosphonato-alpha-D-glucopyranose in the cytosol. dATP:D-glucose 6-phosphotransferase (EC 2.7.1.1, 2.7.1.2), encoded by scaffold4_size319973_18.
- ATP + ALPHA-D-GLUCOSE -> H+ + ADP + 6-O-phosphonato-alpha-D-glucopyranose in the cytosol. ATP:alpha-D-glucose 6-phosphotransferase (EC 2.7.1.1, 2.7.1.2), encoded by scaffold4_size319973_18.
- H2O + beta-Maltose -> 2 ALPHA-D-GLUCOSE in the cytosol. maltose glucohydrolase (EC 3.2.1.20), encoded by scaffold2_size492260_214.
- H2O + Sucrose -> beta-D-Glucose + D-Fructose in the cytosol. sucrose glucohydrolase (EC 3.2.1.20), encoded by scaffold2_size492260_214.
- beta-D-Glucose + ATP -> H+ + ADP + beta-D-Glucose 6-phosphate in the cytosol. ATP:beta-D-glucose 6-phosphotransferase (EC 2.7.1.1, 2.7.1.2), encoded by scaffold4_size319973_18.
- beta-D-Glucose + ITP -> H+ + IDP + beta-D-Glucose 6-phosphate in the cytosol. ITP:D-glucose 6-phosphotransferase (EC 2.7.1.1, 2.7.1.2), encoded by scaffold4_size319973_18.
- beta-D-Glucose + dATP -> H+ + dADP + beta-D-Glucose 6-phosphate in the cytosol. dATP:D-glucose 6-phosphotransferase (EC 2.7.1.1, 2.7.1.2), encoded by scaffold4_size319973_18.
- H2O + Sucrose -> D-Fructose + ALPHA-D-GLUCOSE in the cytosol. sucrose glucohydrolase (EC 3.2.1.20), encoded by scaffold2_size492260_214.
- Ribose 1-phosphate <-> alpha-D-Ribose 5-phosphate in the cytosol. D-Ribose 1,5-phosphomutase (EC 5.4.2.7), encoded by scaffold2_size492260_242 or scaffold2_size492260_259.
- ATP + ALPHA-D-MANNOSE -> H+ + ADP + D-mannose-6-phosphate in the cytosol. ATP:D-mannose 6-phosphotransferase (EC 2.7.1.1, 2.7.1.2), encoded by scaffold4_size319973_18.
- ATP + beta-D-Mannose -> H+ + ADP + D-mannose-6-phosphate in the cytosol. ATP:D-mannose 6-phosphotransferase (EC 2.7.1.1, 2.7.1.2), encoded by scaffold4_size319973_18.
- ITP + ALPHA-D-MANNOSE -> H+ + IDP + D-mannose-6-phosphate in the cytosol. ITP:D-mannose 6-phosphotransferase (EC 2.7.1.1, 2.7.1.2), encoded by scaffold4_size319973_18.
- ITP + beta-D-Mannose -> H+ + IDP + D-mannose-6-phosphate in the cytosol. ITP:D-mannose 6-phosphotransferase (EC 2.7.1.1, 2.7.1.2), encoded by scaffold4_size319973_18.
- dATP + ALPHA-D-MANNOSE -> H+ + dADP + D-mannose-6-phosphate in the cytosol. dATP:D-mannose 6-phosphotransferase (EC 2.7.1.1, 2.7.1.2), encoded by scaffold4_size319973_18.
- dATP + beta-D-Mannose -> H+ + dADP + D-mannose-6-phosphate in the cytosol. dATP:D-mannose 6-phosphotransferase (EC 2.7.1.1, 2.7.1.2), encoded by scaffold4_size319973_18.
- ATP + beta-D-Glucosamine -> H+ + ADP + D-Glucosamine phosphate in the cytosol. ATP:D-glucosamine 6-phosphotransferase (EC 2.7.1.1, 2.7.1.2), encoded by scaffold4_size319973_18.
- ITP + beta-D-Glucosamine -> H+ + IDP + D-Glucosamine phosphate in the cytosol. ITP:D-glucosamine 6-phosphotransferase (EC 2.7.1.1, 2.7.1.2), encoded by scaffold4_size319973_18.
- dATP + beta-D-Glucosamine -> H+ + D-Glucosamine phosphate + dADP in the cytosol. dATP:D-glucosamine 6-phosphotransferase (EC 2.7.1.1, 2.7.1.2), encoded by scaffold4_size319973_18.
- ATP + FRUCTOSE -> H+ + ADP + 6-O-phosphonato-beta-D-fructofuranose in the cytosol. ATP:D-fructose 6-phosphotransferase (EC 2.7.1.1, 2.7.1.2), encoded by scaffold4_size319973_18.
- Phosphate + Dextrin -> Glucose-1-phosphate + Amylose in the cytosol. R06185 (EC 2.4.1.1), encoded by scaffold10_size101087_6 or scaffold2_size492260_215.
- 3 H2O + Maltodextrin -> 4 D-Glucose in the cytosol. maltodextrin glucosidase (EC 3.2.1.20), encoded by scaffold2_size492260_214.